AGORA 1.03 Clostridium botulinum Bf: Glutamate metabolism
Organism: Clostridium botulinum Bf
7 reactions and 11 genes.

- D-Glutamate <-> L-glutamate(1-) in the cytosol. glutamate racemase (EC 5.1.1.3), encoded by 445336.4.peg.2370.
- ATP + L-glutamate(1-) + Ammonium -> ADP + L-glutamine + H+ + phosphate in the cytosol. Glutamine Synthetase (EC 6.3.1.2), encoded by 445336.4.peg.2371.
- L-glutamine + H2O -> L-glutamate(1-) + Ammonium in the cytosol. glutaminase (EC 1.4.1.13, 1.4.7.1, 3.5.1.2), encoded by 445336.4.peg.3185.
- L-glutamate(1-) + H+ -> 4-Aminobutanoate + CO2 in the cytosol. Glutamate Decarboxylase (EC 4.1.1.15), encoded by ((g.1519.peg.2682)) or ((g.1519.peg.3838)).
- L-glutamate(1-) + H2O + NAD+ -> 2-Oxoglutarate + H+ + NADH + Ammonium in the cytosol. glutamate dehydrogenase (NAD) (EC 1.4.1.2, 1.4.1.3, 1.4.1.4), encoded by 445336.4.peg.3608.
- 2 L-glutamate(1-) + NADP+ <-> 2-Oxoglutarate + L-glutamine + H+ + NADPH in the cytosol. L-Glutamate:NADP+ oxidoreductase (transaminating), encoded by (g.1519.peg.2468 or g.1519.peg.3491) and (g.1519.peg.2968).
- 2-Oxoglutarate + L-glutamine + H+ + NADPH -> 2 L-glutamate(1-) + NADP+ in the cytosol. glutamate synthase (NADPH) (EC 1.4.1.13), encoded by 445336.4.peg.335 or 445336.4.peg.825.

Genes: 445336.4.peg.2371, g.1519.peg.2682, g.1519.peg.3838, 445336.4.peg.3608, 445336.4.peg.3185, g.1519.peg.2468, g.1519.peg.3491, g.1519.peg.2968, 445336.4.peg.2370, 445336.4.peg.335, 445336.4.peg.825